One subsystem of blankName (saracardoso/Metabolic_Models), a genome-scale metabolic model of Homo sapiens: 4034 reactions and 586 genes (part 14 of 20).

reaction | equation | compartment | EC | gene rule | PMID
MAR04275 | nicotinate ribonucleotide [cytosol] <=> nicotinate ribonucleotide [nucleus] | several | - | - | -
Transport of Orotidylic Acid | orotidine-5-phosphate [extracellular] => orotidine-5-phosphate [cytosol] | several | - | - | - Closed in the default model.
Heme Transport by ABCg2 | ATP [cytosol] + H2O [cytosol] + heme [cytosol] => ADP [cytosol] + H+ [cytosol] + heme [extracellular] + Pi [cytosol] | several | - | ABCG2 | - Closed in the default model.
Transport of L-Arginosuccinic Acid | argininosuccinate [cytosol] => argininosuccinate [extracellular] | several | - | - | -
Transport of Azelaic Acid (C08261, Azelate), Extracellular | azelaic acid [cytosol] <=> azelaic acid [extracellular] | several | - | - | -
Secretion of 3-Methyl-Thio-Propionate | 3-Methyl-Thio-Propionate [cytosol] => 3-Methyl-Thio-Propionate [extracellular] | several | 3.1.1.3 | - | 3899101, 3085650, 1770796, 3689352 Closed in the default model.
Transport of Phenyl Lactate | H+ [cytosol] + Phenyllactate [cytosol] => H+ [extracellular] + Phenyllactate [extracellular] | several | 3.1.1.4 | - | - Closed in the default model.
Transport of 21-Hydroxypregnenolone, Active Transport | 21-hydroxypregnenolone [cytosol] + ATP [cytosol] + H2O [cytosol] => ADP [cytosol] + H+ [cytosol] + Pi [cytosol] + 21-hydroxypregnenolone [extracellular] | several | 3.1.1.4 | - | - Closed in the default model.
Transport of 21-Hydroxypregnenolone, Diffusion | 21-hydroxypregnenolone [cytosol] => 21-hydroxypregnenolone [extracellular] | several | 3.1.1.4 | - | - Closed in the default model.
Transport of 3- (4-Hydroxyphenyl)Lactate | 4-hydroxyphenyllactate [cytosol] + H+ [cytosol] <=> H+ [extracellular] + 4-hydroxyphenyllactate [extracellular] | several | 3.1.1.4 | - | -
Transport of 3- (3-Hydroxy-Phenyl)Propionate Hydroxy Derivative Glucuronide into Urine | 3-(3-Hydroxy-Phenyl)Propionate Hydroxy Derivative Glucuronide [cytosol] <=> 3-(3-Hydroxy-Phenyl)Propionate Hydroxy Derivative Glucuronide [extracellular] | several | 3.1.1.4 | - | 11375750
Transpot of 3-Hydroxypropionate | hydracrylate [cytosol] <=> hydracrylate [extracellular] | several | 3.1.1.4 | - | -
Transport of 3-Methoxytyramine, Diffusion | 3-methoxytyramine [cytosol] <=> 3-methoxytyramine [extracellular] | several | 3.1.1.4 | - | -
Transport of 3-Ureidoisobutyrate, Diffusion | 3-ureidoisobutyrate [cytosol] => 3-ureidoisobutyrate [extracellular] | several | 3.1.1.4 | - | - Closed in the default model.
Diffusion of 4-Acetamidobutanoate | 4-acetamidobutanoate [extracellular] <=> 4-acetamidobutanoate [cytosol] | several | 3.1.1.4 | - | -
Transport of 4- (Trimethylammonio)Butanoate, Sodium Symport | gamma-butyrobetaine [cytosol] + Na+ [cytosol] => Na+ [extracellular] + gamma-butyrobetaine [extracellular] | several | 3.1.1.4 | - | - Closed in the default model.
Transport of 4- (Trimethylammonio)Butanoate, Proton Symport | gamma-butyrobetaine [cytosol] + H+ [cytosol] <=> H+ [extracellular] + gamma-butyrobetaine [extracellular] | several | 3.1.1.4 | - | -
Transport of 5, 6-Dihydrouracil, Sodium Symport | 5,6-Dihydrouracil [cytosol] + Na+ [cytosol] <=> Na+ [extracellular] + 5,6-Dihydrouracil [extracellular] | several | 3.1.1.4 | - | -
Transport of 5, 6-Dihydrouracil, Diffusion | 5,6-Dihydrouracil [cytosol] => 5,6-Dihydrouracil [extracellular] | several | 3.1.1.4 | - | - Closed in the default model.
Transport of 5(S)-HPETE, Active Transport | 5(S)-HPETE [cytosol] + ATP [cytosol] + H2O [cytosol] => ADP [cytosol] + H+ [cytosol] + Pi [cytosol] + 5(S)-HPETE [extracellular] | several | 3.1.1.4 | - | 9831619, 5555776, 23104810 Closed in the default model.
Transport of 5(S)-HPETE, Diffusion | 5(S)-HPETE [cytosol] <=> 5(S)-HPETE [extracellular] | several | 3.1.1.4 | - | -
D-Arabitol Transport via Diffusion | D-Arabitol [extracellular] => D-Arabitol [cytosol] | several | 3.1.1.4 | - | - Closed in the default model.
D-Arabitol Transport in via Proton Symporter | H+ [extracellular] + D-Arabitol [extracellular] <=> H+ [cytosol] + D-Arabitol [cytosol] | several | 3.1.1.4 | - | -
Transport of N-Acetyl-L-Glutamate, Diffusion | N-acetyl-L-glutamate [cytosol] <=> N-acetyl-L-glutamate [extracellular] | several | 3.1.1.4 | - | -
Intra-Cellular Transport of Acetyl-Glycine | Acetyl-Glycine [mitochondria] <=> Acetyl-Glycine [cytosol] | several | 3.1.1.4 | - | 24816252
Extracellular Transport of Acetyl-Glycine | Acetyl-Glycine [cytosol] <=> Acetyl-Glycine [extracellular] | several | 3.1.1.4 | - | 24816252
Intracellular Transport of Acetyl-Lysine | Acetyl-L-Lysine [mitochondria] => Acetyl-L-Lysine [cytosol] | several | 3.1.1.4 | - | - Closed in the default model.
Transport of Acetyl-Lysine, Extracellular | Acetyl-L-Lysine [cytosol] => Acetyl-L-Lysine [extracellular] | several | 3.1.1.4 | - | - Closed in the default model.
Diffusion of N(2)-Acetyl-L-Ornithine | N-acetylornithine [cytosol] <=> N-acetylornithine [extracellular] | several | 3.1.1.4 | - | -
Intra-Cellular Transport of Acetyl-Threonine | Acetyl-Threonine [mitochondria] => Acetyl-Threonine [cytosol] | several | 3.1.1.4 | - | 24816252 Closed in the default model.
Extracellular Transport of Acetyl-Threonine | Acetyl-Threonine [cytosol] => Acetyl-Threonine [extracellular] | several | 3.1.1.4 | - | 24816252 Closed in the default model.
Transport of Adipic Acid, Diffusion | Adipic Acid [cytosol] <=> Adipic Acid [extracellular] | several | 3.1.1.4 | - | 20086080, 16829065, 19801636, 10446294
Secretion of 2-Hydroxyadipic Acid | 2-Hydroxyadipic Acid [cytosol] => 2-Hydroxyadipic Acid [extracellular] | several | 3.1.1.4 | - | - Closed in the default model.
Transport of Allantoin | allantoin [cytosol] <=> allantoin [extracellular] | several | 3.1.1.4 | - | -
Transport of S-Adenosyl-L-Methionine, Paracellular Transport | SAM [cytosol] => SAM [extracellular] | several | 3.1.1.4 | - | 15901349 Closed in the default model.
Secretion of 19-Hydroxyandrost-4-Ene-3, 17-Dione | 19-Hydroxyandrost-4-Ene-3,17-Dione [cytosol] => 19-Hydroxyandrost-4-Ene-3,17-Dione [extracellular] | several | 3.1.2.2 | - | - Closed in the default model.
Transport of Biliverdin | biliverdin [cytosol] + Na+ [cytosol] <=> Na+ [extracellular] + biliverdin [extracellular] | several | 3.1.2.2 | - | -
(S)-2-Aminobutanoate | (S)-2-aminobutanoate [cytosol] <=> (S)-2-aminobutanoate [extracellular] | several | 3.1.2.2 | - | -
Transport of N-Acetylmethionine, Extracellular | Na+ [cytosol] + N-acetylmethionine [cytosol] <=> Na+ [extracellular] + N-acetylmethionine [extracellular] | several | 3.1.4.2 | SLC13A3 | 15337171, 21554324
Transport of N-Acetylmethionine, Intracellular | N-acetylmethionine [cytosol] <=> N-acetylmethionine [mitochondria] | several | 3.5.1.17 | - | 15337171, 21554324
Transport of Lithocholate, Intracellular | lithocholate [endoplasmic reticulum] => lithocholate [cytosol] | several | - | - | - Closed in the default model.
Transport of Lithocholate, Intracellular | lithocholate [peroxisome] => lithocholate [cytosol] | several | - | - | - Closed in the default model.
Transport of Deoxycholate | 3alpha,12alpha-dihydroxy-5beta-cholanate [cytosol] + ATP [cytosol] + H2O [cytosol] => ADP [cytosol] + H+ [cytosol] + Pi [cytosol] + 3alpha,12alpha-dihydroxy-5beta-cholanate [extracellular] | several | - | ABCB11 or ABCC3 or ABCC11 | - Closed in the default model.
Transport of 13(S)-HPODE, Active | 13(S)-HPODE [cytosol] + ATP [cytosol] + H2O [cytosol] => ADP [cytosol] + H+ [cytosol] + Pi [cytosol] + 13(S)-HPODE [extracellular] | several | - | - | 9831619, 5555776, 23104810 Closed in the default model.
Transport of 13(S)-HPODE, Diffusion | 13(S)-HPODE [cytosol] <=> 13(S)-HPODE [extracellular] | several | - | - | -
Transport of 5(S)-HETE, Active Transport | 5(S)-HETE [cytosol] + ATP [cytosol] + H2O [cytosol] => ADP [cytosol] + H+ [cytosol] + Pi [cytosol] + 5(S)-HETE [extracellular] | several | - | - | 9831619, 5555776, 23104810 Closed in the default model.
Transport of 5(S)-HETE, Diffusion | 5(S)-HETE [cytosol] <=> 5(S)-HETE [extracellular] | several | - | - | -
Transport of Taurodeoxycholate | ATP [cytosol] + H2O [cytosol] + taurodeoxycholate [cytosol] => ADP [cytosol] + H+ [cytosol] + Pi [cytosol] + taurodeoxycholate [extracellular] | several | - | ABCB11 or ABCC3 or ABCC11 | - Closed in the default model.
Transport of Prostaglandin A2, Intracellular | prostaglandin A2 [mitochondria] => prostaglandin A2 [cytosol] | several | - | - | - Closed in the default model.
Transport of Prostaglandin J2, Diffusion | prostaglandin J2 [cytosol] => prostaglandin J2 [extracellular] | several | - | - | - Closed in the default model.
Transport of Lipoxin A4, Proton Symport | H+ [cytosol] + lipoxin A4 [cytosol] <=> H+ [extracellular] + lipoxin A4 [extracellular] | several | - | - | 7810593
Transport of Lipoxin B4, Proton Symport | H+ [cytosol] + lipoxin B4 [cytosol] => H+ [extracellular] + lipoxin B4 [extracellular] | several | - | - | 7810593 Closed in the default model.
Transport of Anandamide, Diffusion | anandamide [cytosol] <=> anandamide [extracellular] | several | - | - | 15979096, 15930521
Transport of 5, 6-EET, Active Transport | 5,6-EET [cytosol] + ATP [cytosol] + H2O [cytosol] => ADP [cytosol] + H+ [cytosol] + Pi [cytosol] + 5,6-EET [extracellular] | several | - | - | 9831619, 5555776, 23104810 Closed in the default model.
Transport of 5, 6-EET, Diffusion | 5,6-EET [cytosol] <=> 5,6-EET [extracellular] | several | - | - | -
Transport of 8, 9-EET, Diffusion | 8,9-EET [cytosol] <=> 8,9-EET [extracellular] | several | - | - | -
Transport of 8, 9-EET, Active Transport | 8,9-EET [cytosol] + ATP [cytosol] + H2O [cytosol] => ADP [cytosol] + H+ [cytosol] + Pi [cytosol] + 8,9-EET [extracellular] | several | - | - | 9831619, 5555776, 23104810 Closed in the default model.
Transport of 9 (10)-Epome, Active Transport | 9(10)-EpOME [cytosol] + ATP [cytosol] + H2O [cytosol] => ADP [cytosol] + H+ [cytosol] + Pi [cytosol] + 9(10)-EpOME [extracellular] | several | - | - | 9831619, 5555776, 23104810 Closed in the default model.
Transport of 9 (10)-Epome, Diffusion | 9(10)-EpOME [cytosol] <=> 9(10)-EpOME [extracellular] | several | - | - | -
Transport of 12 (13)-Epome, FATP | 12(13)-EpOME [cytosol] + ATP [cytosol] + H2O [cytosol] => ADP [cytosol] + H+ [cytosol] + Pi [cytosol] + 12(13)-EpOME [extracellular] | several | - | - | 9831619, 5555776, 23104810 Closed in the default model.
Transport of 12 (13)-Epome, Diffusion | 12(13)-EpOME [cytosol] <=> 12(13)-EpOME [extracellular] | several | - | - | -
Transport of 6-Oxo-Prostaglandin F1Alpha, Intracellular | 6-oxo-prostaglandin F1alpha [endoplasmic reticulum] <=> 6-oxo-prostaglandin F1alpha [cytosol] | several | - | - | -
Transport of 5Beta-Cholestane-3Alpha, 7Alpha, 12Alpha, 24S, 25-Pentol, Active Transport | ATP [cytosol] + H2O [cytosol] + 5beta-cholestane-3alpha,7alpha,12alpha,24s,25-pentol [cytosol] => ADP [cytosol] + H+ [cytosol] + Pi [cytosol] + 5beta-cholestane-3alpha,7alpha,12alpha,24s,25-pentol [extracellular] | several | - | ABCB11 or ABCC3 or ABCC11 | - Closed in the default model.
Active Transport of 8-Dehydrocholesterol | ATP [cytosol] + H2O [cytosol] + 8-Dehydrocholesterol [cytosol] => ADP [cytosol] + H+ [cytosol] + Pi [cytosol] + 8-Dehydrocholesterol [extracellular] | several | - | - | - Closed in the default model.
Transport of 8-Dehydrocholesterol, Diffusion | 8-Dehydrocholesterol [cytosol] => 8-Dehydrocholesterol [extracellular] | several | - | - | - Closed in the default model.
Transport of Acetyl-Alanine | N-acetyl-L-alanine [cytosol] <=> N-acetyl-L-alanine [extracellular] | several | - | - | -
Transport of N-Acetyl-L-Asparagine | N-acetyl-L-asparagine [cytosol] => N-acetyl-L-asparagine [extracellular] | several | - | - | - Closed in the default model.
Transport for Beta-Hydroxy-Beta-Methylbutyrate | beta-hydroxy-beta-methylbutyrate [cytosol] <=> beta-hydroxy-beta-methylbutyrate [extracellular] | several | - | - | -
Transport of 6-Trans-Leukotriene B4, Active Transport | 6-trans-LTB4 [cytosol] + ATP [cytosol] + H2O [cytosol] => ADP [cytosol] + H+ [cytosol] + Pi [cytosol] + 6-trans-LTB4 [extracellular] | several | - | - | 7966417
Transport of Cis, Cis-11, 14-Eicosadienoyl Coenzyme A, Active Transport | ATP [cytosol] + H2O [cytosol] + Cis,Cis-11,14-Eicosadienoic Acid [cytosol] => ADP [cytosol] + H+ [cytosol] + Pi [cytosol] + Cis,Cis-11,14-Eicosadienoic Acid [extracellular] | several | - | - | 24653705, 9831619, 5555776, 23104810 Closed in the default model.
Transport of Cis, Cis-11, 14-Eicosadienoyl Coenzyme A, Diffusion | Cis,Cis-11,14-Eicosadienoic Acid [cytosol] <=> Cis,Cis-11,14-Eicosadienoic Acid [extracellular] | several | - | - | -
Transport of Androsterone Sulfate | androsterone sulfate [cytosol] <=> androsterone sulfate [extracellular] | several | - | - | 20649839, 16317684
Transport of 5, 12, 20-Trihete, Active Transport | 5,12,20-TriHETE [cytosol] + ATP [cytosol] + H2O [cytosol] => ADP [cytosol] + H+ [cytosol] + Pi [cytosol] + 5,12,20-TriHETE [extracellular] | several | - | - | 7966417 Closed in the default model.
Transport of Leukotriene B5, Active Transport | ATP [cytosol] + H2O [cytosol] + leukotriene B5 [cytosol] => ADP [cytosol] + H+ [cytosol] + Pi [cytosol] + leukotriene B5 [extracellular] | several | - | - | 7966417
Intracellular Transport of Cortisone | cortisone [endoplasmic reticulum] <=> cortisone [cytosol] | several | - | - | 20649839, 16317684
Extracellular Transport of Cortisone | cortisone [cytosol] <=> cortisone [extracellular] | several | - | - | 20649839, 16317684
Transport of Dodecanedioic Acid by FATP | ATP [cytosol] + H2O [cytosol] + Dodecanedioic Acid [cytosol] => ADP [cytosol] + H+ [cytosol] + Pi [cytosol] + Dodecanedioic Acid [extracellular] | several | - | - | 24653705, 9831619, 5555776, 23104810 Closed in the default model.
Transport of Dodecanedioic Acid by Diffusion | Dodecanedioic Acid [cytosol] <=> Dodecanedioic Acid [extracellular] | several | - | - | -
Transport of N-Formimidoyl-L-Glutamate | N-formimino-L-glutamate [cytosol] <=> N-formimino-L-glutamate [extracellular] | several | - | - | -
Transport of Galactitol | galactitol [cytosol] <=> galactitol [extracellular] | several | - | - | -
Transport of Glycerol-2-Phosphate | 2 H+ [cytosol] + Glycerol 2-Phosphate [cytosol] => 2 H+ [extracellular] + Glycerol 2-Phosphate [extracellular] | several | - | - | - Closed in the default model.
Transport of Methylmalonate, Antiport with Phsophate | methylmalonate [cytosol] + Pi [extracellular] => Pi [cytosol] + methylmalonate [extracellular] | several | - | - | 18213522 Closed in the default model.
Transport of Hexadecanediocacid by FATP | ATP [cytosol] + H2O [cytosol] + Hexadecanediocacid [cytosol] => ADP [cytosol] + H+ [cytosol] + Pi [cytosol] + Hexadecanediocacid [extracellular] | several | - | - | 24653705, 9831619, 5555776, 23104810 Closed in the default model.
Transport of Hexadecanediocacid by Diffusion | Hexadecanediocacid [cytosol] <=> Hexadecanediocacid [extracellular] | several | - | - | 10331655, 11478366
Transport of Homogentisate | homogentisate [cytosol] <=> homogentisate [extracellular] | several | - | - | -
Transport of Homocitrulline | Homocitrulline [cytosol] <=> Homocitrulline [extracellular] | several | - | - | -
3- (3-Hydroxyphenyl)Propionate Transport via Proton Symport, Reversible into Caco 2 Cells | H+ [extracellular] + 3-(3-Hydroxy-Phenyl)Propionate [extracellular] <=> H+ [cytosol] + 3-(3-Hydroxy-Phenyl)Propionate [cytosol] | several | - | - | 15479001, 12663291, 12739169
Transport of Hexanoate, Peroxisome | hexanoyl-CoA [peroxisome] => hexanoyl-CoA [cytosol] | several | - | - | - Closed in the default model.
MAR00169 | hexanoyl-CoA [cytosol] <=> hexanoyl-CoA [mitochondria] | several | - | DBI | -
Transport of Hexanoate, Cytosol | hexanoyl-CoA [cytosol] <=> hexanoyl-CoA [extracellular] | several | - | - | -
Transport of W-Carboxy Leukotriene B4, Active Transport | 20-COOH-LTB4 [cytosol] + ATP [cytosol] + H2O [cytosol] => ADP [cytosol] + H+ [cytosol] + Pi [cytosol] + 20-COOH-LTB4 [extracellular] | several | - | - | 7966417 Closed in the default model.
Transport of W-Hydroxyl Leukotriene B4, Intracellular Transport | 20-OH-LTB4 [endoplasmic reticulum] + ATP [endoplasmic reticulum] + H2O [endoplasmic reticulum] => 20-OH-LTB4 [cytosol] + ADP [endoplasmic reticulum] + H+ [endoplasmic reticulum] + Pi [endoplasmic reticulum] | several | - | - | 7966417 Closed in the default model.
Transport of W-Hydroxyl Leukotriene B4, Active Transport | 20-OH-LTB4 [cytosol] + ATP [cytosol] + H2O [cytosol] => ADP [cytosol] + H+ [cytosol] + Pi [cytosol] + 20-OH-LTB4 [extracellular] | several | - | - | 7966417 Closed in the default model.
Transport of L-Pipecolic Acid by Sodium Symport, Extracellular | Na+ [cytosol] + L-pipecolate [cytosol] <=> Na+ [extracellular] + L-pipecolate [extracellular] | several | - | - | 7464982
Transport of L-Pipecolic Acid by Sodium Symport, Intracellular | Na+ [cytosol] + L-pipecolate [cytosol] <=> L-pipecolate [peroxisome] + Na+ [peroxisome] | several | - | - | 7464982
Transport of Lathosterol, Energy Dependant | ATP [cytosol] + H2O [cytosol] + lathosterol [cytosol] => ADP [cytosol] + H+ [cytosol] + Pi [cytosol] + lathosterol [extracellular] | several | - | - | - Closed in the default model.
Transport of Lathosterol, Diffusion | lathosterol [cytosol] <=> lathosterol [extracellular] | several | - | - | -
Transport of (R)-Mevalonate | (R)-mevalonate [cytosol] <=> (R)-mevalonate [extracellular] | several | - | - | 3643925
Transport of N- (Omega)-Hydroxyarginine, Diffusion | N-(omega)-hydroxyarginine [cytosol] => N-(omega)-hydroxyarginine [extracellular] | several | - | - | - Closed in the default model.
Transport of Phenylacetate by Diffusion | phenylacetate [cytosol] <=> phenylacetate [extracellular] | several | - | - | -
Transport of Erythro-5-Hydroxy-L-Lysinium, Diffusion | L-hydroxylysine [cytosol] <=> L-hydroxylysine [extracellular] | several | - | - | -
Transport of O-Phospho-L-Serine, Diffusion | 3-phosphoserine [cytosol] <=> 3-phosphoserine [extracellular] | several | - | - | -
Transport of L-Saccharopinate, Intracellular | saccharopine [cytosol] => saccharopine [mitochondria] | several | - | - | - Closed in the default model.
Transport of L-Saccharopinate, Extracellular | saccharopine [cytosol] => saccharopine [extracellular] | several | - | - | - Closed in the default model.
Transport of Sebacic Acid by Diffusion | Sebacicacid [cytosol] <=> Sebacicacid [extracellular] | several | - | - | 20086080, 16829065, 19801636, 10446294
Transport of Suberic Acid by Diffusion | Suberic Acid [cytosol] <=> Suberic Acid [extracellular] | several | - | - | 20086080, 16829065, 19801636, 10446294
Transport of Cis-5, 8-Tetradecadienoic Acid, Active Transport | ATP [cytosol] + H2O [cytosol] + Cia-5,8, Tetradecadienoic Acid [cytosol] => ADP [cytosol] + H+ [cytosol] + Pi [cytosol] + Cia-5,8, Tetradecadienoic Acid [extracellular] | several | - | - | 24653705, 9831619, 5555776, 23104810 Closed in the default model.
Transport of Cis-5, 8-Tetradecadienoic Acid, Diffusion | Cia-5,8, Tetradecadienoic Acid [cytosol] => Cia-5,8, Tetradecadienoic Acid [extracellular] | several | - | - | - Closed in the default model.
Transport of L-Threonate by Active Transport | ATP [cytosol] + H2O [cytosol] + threonate [cytosol] => ADP [cytosol] + H+ [cytosol] + Pi [cytosol] + threonate [extracellular] | several | - | - | 10420182 Closed in the default model.
Transport of Urocanate | urocanate [cytosol] <=> urocanate [extracellular] | several | - | - | -
Transport of W-Hydroxyl Arachidonic Acid, Intracellular | 10-HETE [endoplasmic reticulum] + ATP [endoplasmic reticulum] + H2O [endoplasmic reticulum] => 10-HETE [cytosol] + ADP [endoplasmic reticulum] + H+ [endoplasmic reticulum] + Pi [endoplasmic reticulum] | several | - | - | 24653705, 9831619, 5555776, 23104810 Closed in the default model.
Transport of Acetyl Isoleucine, Intracellular | Acetyl Isoleucine (Chemspider Id: 9964364) [mitochondria] => Acetyl Isoleucine (Chemspider Id: 9964364) [cytosol] | several | - | - | - Closed in the default model.
Transport of Acetyl Isoleucine, Extracellular | Acetyl Isoleucine (Chemspider Id: 9964364) [cytosol] => Acetyl Isoleucine (Chemspider Id: 9964364) [extracellular] | several | - | - | - Closed in the default model.
Transport of Acetyl Leucine, Intracellular | N-Acetylleucine [mitochondria] => N-Acetylleucine [cytosol] | several | - | - | - Closed in the default model.
Transport of Acetyl Leucine, Extracellular | N-Acetylleucine [cytosol] => N-Acetylleucine [extracellular] | several | - | - | - Closed in the default model.
Transport of Acetyl Homoserine, Intracellular | Acetylhomoserine [mitochondria] => Acetylhomoserine [cytosol] | several | - | - | - Closed in the default model.
Transport of Acetyl Homoserine, Extracellular | Acetylhomoserine [cytosol] => Acetylhomoserine [extracellular] | several | - | - | - Closed in the default model.
Transport of Phenylacetylglycine, Extracellular | Phenylacetylglycine_phacgly [cytosol] => Phenylacetylglycine_phacgly [extracellular] | several | - | - | - Closed in the default model.
Transport of Estriol | ATP [cytosol] + estriol [cytosol] + H2O [cytosol] => ADP [cytosol] + estriol [extracellular] + H+ [cytosol] + Pi [cytosol] | several | - | - | 19489700 Closed in the default model.
P-Cresol Uptake into the Liver | P-Cresol [extracellular] => P-Cresol [cytosol] | several | - | - | 21343587
Transport of Trehalose, Reversible | trehalose [extracellular] => trehalose [cytosol] | several | - | - | 12065209 Closed in the default model.
Transport of 16Alpha-Hydroxyestrone | 16alpha-hydroxyestrone [cytosol] <=> 16alpha-hydroxyestrone [extracellular] | several | - | - | 24870542
Transport of Maltotetraose, Reversible | maltotetraose [extracellular] => maltotetraose [cytosol] | several | - | - | 24870542 Closed in the default model.
Transport of 6,7-Dihydrobiopterin | dihydrobiopterin [cytosol] <=> dihydrobiopterin [extracellular] | several | - | - | 24870542
Transport of AlaArgCys, Extracellular | H+ [extracellular] + Alanyl-Arginyl-Cysteine [extracellular] => H+ [cytosol] + Alanyl-Arginyl-Cysteine [cytosol] | several | - | SLC15A1 or SLC15A2 | - Closed in the default model.
Transport of AlaArgGly, Extracellular | H+ [extracellular] + Alanyl-Arginyl-Glycine [extracellular] => H+ [cytosol] + Alanyl-Arginyl-Glycine [cytosol] | several | - | SLC15A1 or SLC15A2 | - Closed in the default model.
Transport of AlaAsnLeu, Extracellular | H+ [extracellular] + Alanyl-Asparaginyl-Leucine [extracellular] => H+ [cytosol] + Alanyl-Asparaginyl-Leucine [cytosol] | several | - | SLC15A1 or SLC15A2 | - Closed in the default model.
Transport of AlaGlyLys, Extracellular | H+ [extracellular] + Alanyl-Glycyl-Lysine [extracellular] => H+ [cytosol] + Alanyl-Glycyl-Lysine [cytosol] | several | - | SLC15A1 or SLC15A2 | - Closed in the default model.
Transport of AlaHisAla, Extracellular | H+ [extracellular] + Alanyl-Histidyl-Alanine [extracellular] => H+ [cytosol] + Alanyl-Histidyl-Alanine [cytosol] | several | - | SLC15A1 or SLC15A2 | - Closed in the default model.
Transport of AlaLysThr, Extracellular | H+ [extracellular] + Alanyl-Lysine-Threonine [extracellular] => H+ [cytosol] + Alanyl-Lysine-Threonine [cytosol] | several | - | SLC15A1 or SLC15A2 | - Closed in the default model.
Transport of ArgAlaAla, Extracellular | H+ [extracellular] + Arginyl-Alanyl-Alanine [extracellular] => H+ [cytosol] + Arginyl-Alanyl-Alanine [cytosol] | several | - | SLC15A1 or SLC15A2 | - Closed in the default model.
Transport of ArgAlaPhe, Extracellular | H+ [extracellular] + Arginyl-Alanine-Phenylalanine [extracellular] => H+ [cytosol] + Arginyl-Alanine-Phenylalanine [cytosol] | several | - | SLC15A1 or SLC15A2 | - Closed in the default model.
Transport of ArgAlaThr, Extracellular | H+ [extracellular] + Arginyl-Alanyl-Threonine [extracellular] => H+ [cytosol] + Arginyl-Alanyl-Threonine [cytosol] | several | - | SLC15A1 or SLC15A2 | - Closed in the default model.
Transport of ArgArg, Extracellular | H+ [extracellular] + Arginyl-Arginine [extracellular] => H+ [cytosol] + Arginyl-Arginine [cytosol] | several | - | SLC15A1 or SLC15A2 | - Closed in the default model.
Transport of ArgArgLys, Extracellular | H+ [extracellular] + Arginyl-Arginyl-Lysine [extracellular] <=> H+ [cytosol] + Arginyl-Arginyl-Lysine [cytosol] | several | - | SLC15A1 or SLC15A2 | -
Transport of ArgArgMet, Extracellular | H+ [extracellular] + Arginyl-Arginyl-Metheonine [extracellular] => H+ [cytosol] + Arginyl-Arginyl-Metheonine [cytosol] | several | - | SLC15A1 or SLC15A2 | - Closed in the default model.
Transport of ArgCysGly, Extracellular | H+ [extracellular] + Arginyl-Cystinyl-Glycine [extracellular] => H+ [cytosol] + Arginyl-Cystinyl-Glycine [cytosol] | several | - | SLC15A1 or SLC15A2 | - Closed in the default model.
Transport of ArgCysSer, Extracellular | H+ [extracellular] + Arginyl-Cystinyl-Serine [extracellular] => H+ [cytosol] + Arginyl-Cystinyl-Serine [cytosol] | several | - | SLC15A1 or SLC15A2 | - Closed in the default model.
Transport of ArgGluGlu, Extracellular | H+ [extracellular] + Arginyl-Glutamyl-Glutamate [extracellular] => H+ [cytosol] + Arginyl-Glutamyl-Glutamate [cytosol] | several | - | SLC15A1 or SLC15A2 | - Closed in the default model.
Transport of ArgGluPro, Extracellular | H+ [extracellular] + Arginyl-Glutamyl-Proline [extracellular] => H+ [cytosol] + Arginyl-Glutamyl-Proline [cytosol] | several | - | SLC15A1 or SLC15A2 | - Closed in the default model.
Transport of ArgGlyGly, Extracellular | H+ [extracellular] + Arginyl-Glycyl-Glycine [extracellular] => H+ [cytosol] + Arginyl-Glycyl-Glycine [cytosol] | several | - | SLC15A1 or SLC15A2 | - Closed in the default model.
Transport of ArgHisThr, Extracellular | H+ [extracellular] + Arginyl-Histidyl-Threonine [extracellular] => H+ [cytosol] + Arginyl-Histidyl-Threonine [cytosol] | several | - | SLC15A1 or SLC15A2 | - Closed in the default model.
Transport of ArgLeuPhe, Extracellular | H+ [extracellular] + Arginyl-Leucyl-Phenylalanine [extracellular] => H+ [cytosol] + Arginyl-Leucyl-Phenylalanine [cytosol] | several | - | SLC15A1 or SLC15A2 | - Closed in the default model.
Transport of ArgLysAsp, Extracellular | H+ [extracellular] + Arginyl-Lysyl-Aspartate [extracellular] => H+ [cytosol] + Arginyl-Lysyl-Aspartate [cytosol] | several | - | SLC15A1 or SLC15A2 | - Closed in the default model.
Transport of ArgPheArg, Extracellular | H+ [extracellular] + Arginyl-Phenylalanine-Arginine [extracellular] => H+ [cytosol] + Arginyl-Phenylalanine-Arginine [cytosol] | several | - | SLC15A1 or SLC15A2 | - Closed in the default model.
Transport of ArgProMet, Extracellular | H+ [extracellular] + Arginyl-Prolyl-Methionine [extracellular] => H+ [cytosol] + Arginyl-Prolyl-Methionine [cytosol] | several | - | SLC15A1 or SLC15A2 | - Closed in the default model.
Transport of ArgProThr, Extracellular | H+ [extracellular] + Arginyl-Prolyl-Threonine [extracellular] => H+ [cytosol] + Arginyl-Prolyl-Threonine [cytosol] | several | - | SLC15A1 or SLC15A2 | - Closed in the default model.
Transport of ArgSerSer, Extracellular | H+ [extracellular] + Arginyl-Seryl-Serine [extracellular] => H+ [cytosol] + Arginyl-Seryl-Serine [cytosol] | several | - | SLC15A1 or SLC15A2 | - Closed in the default model.
Transport of ArgtyrVal, Extracellular | H+ [extracellular] + Argtyrval [extracellular] => H+ [cytosol] + Argtyrval [cytosol] | several | - | SLC15A1 or SLC15A2 | - Closed in the default model.
Transport of ArgValCys, Extracellular | H+ [extracellular] + Arginyl-Valyl-Cysteine [extracellular] => H+ [cytosol] + Arginyl-Valyl-Cysteine [cytosol] | several | - | SLC15A1 or SLC15A2 | - Closed in the default model.
Transport of ArgValTrp, Extracellular | H+ [extracellular] + Arginyl-Valyl-Tryptophan [extracellular] => H+ [cytosol] + Arginyl-Valyl-Tryptophan [cytosol] | several | - | SLC15A1 or SLC15A2 | - Closed in the default model.
Transport of AsnAsnArg, Extracellular | H+ [extracellular] + Asparaginyl-Asparaginyl-Arginine [extracellular] => H+ [cytosol] + Asparaginyl-Asparaginyl-Arginine [cytosol] | several | - | SLC15A1 or SLC15A2 | - Closed in the default model.
Transport of AsnCysCys, Extracellular | H+ [extracellular] + Asparaginyl-Cysteinyl-Cysteine [extracellular] => H+ [cytosol] + Asparaginyl-Cysteinyl-Cysteine [cytosol] | several | - | SLC15A1 or SLC15A2 | - Closed in the default model.
Transport of AsnMetPro, Extracellular | H+ [extracellular] + Asparaginyl-Methionyl-Proline [extracellular] => H+ [cytosol] + Asparaginyl-Methionyl-Proline [cytosol] | several | - | SLC15A1 or SLC15A2 | - Closed in the default model.
Transport of AsnPheAsp, Extracellular | H+ [extracellular] + Asparaginyl-Phenylalanyl-Aspartate [extracellular] => H+ [cytosol] + Asparaginyl-Phenylalanyl-Aspartate [cytosol] | several | - | SLC15A1 or SLC15A2 | - Closed in the default model.
Transport of AsnPheCys, Extracellular | H+ [extracellular] + Asparaginyl-Phenylalanyl-Cysteine [extracellular] => H+ [cytosol] + Asparaginyl-Phenylalanyl-Cysteine [cytosol] | several | - | SLC15A1 or SLC15A2 | - Closed in the default model.
Transport of AsntyrGly, Extracellular | H+ [extracellular] + Asparaginyl-Tyrosyl-Glycine [extracellular] => H+ [cytosol] + Asparaginyl-Tyrosyl-Glycine [cytosol] | several | - | SLC15A1 or SLC15A2 | - Closed in the default model.
Transport of AsntyrPhe, Extracellular | H+ [extracellular] + Asparaginyl-Tyrosyl-Phenylalanine [extracellular] => H+ [cytosol] + Asparaginyl-Tyrosyl-Phenylalanine [cytosol] | several | - | SLC15A1 or SLC15A2 | - Closed in the default model.
Transport of AsntyrThr, Extracellular | H+ [extracellular] + Asparaginyl-Tyrosyl-Threonine [extracellular] => H+ [cytosol] + Asparaginyl-Tyrosyl-Threonine [cytosol] | several | - | SLC15A1 or SLC15A2 | - Closed in the default model.
Transport of AspAlaArg, Extracellular | H+ [extracellular] + Asparaginyl-Alanyl-Arginine [extracellular] => H+ [cytosol] + Asparaginyl-Alanyl-Arginine [cytosol] | several | - | SLC15A1 or SLC15A2 | - Closed in the default model.
Transport of AspAsnGlu, Extracellular | H+ [extracellular] + Aspartyl-Asparaginyl-Glutamate [extracellular] => H+ [cytosol] + Aspartyl-Asparaginyl-Glutamate [cytosol] | several | - | SLC15A1 or SLC15A2 | - Closed in the default model.
Transport of AspGlu, Extracellular | H+ [extracellular] + Aspartyl-Glutamate [extracellular] => H+ [cytosol] + Aspartyl-Glutamate [cytosol] | several | - | SLC15A1 or SLC15A2 | - Closed in the default model.
Transport of AspGluPro, Extracellular | H+ [extracellular] + Aspartyl-Glutamyl-Proline [extracellular] => H+ [cytosol] + Aspartyl-Glutamyl-Proline [cytosol] | several | - | SLC15A1 or SLC15A2 | - Closed in the default model.
Transport of AspGluTrp, Extracellular | H+ [extracellular] + Aspartyl-Glutamyl-Tryptophan [extracellular] => H+ [cytosol] + Aspartyl-Glutamyl-Tryptophan [cytosol] | several | - | SLC15A1 or SLC15A2 | - Closed in the default model.
Transport of AspHisCys, Extracellular | H+ [extracellular] + Aspartyl-Histidyl-Cysteine [extracellular] => H+ [cytosol] + Aspartyl-Histidyl-Cysteine [cytosol] | several | - | SLC15A1 or SLC15A2 | - Closed in the default model.
Transport of AspHisPro, Extracellular | H+ [extracellular] + Aspartyl-Histidyl-Proline [extracellular] => H+ [cytosol] + Aspartyl-Histidyl-Proline [cytosol] | several | - | SLC15A1 or SLC15A2 | - Closed in the default model.
Transport of AspLysGlu, Extracellular | H+ [extracellular] + Aspartyl-Lysyl-Glutamate [extracellular] => H+ [cytosol] + Aspartyl-Lysyl-Glutamate [cytosol] | several | - | SLC15A1 or SLC15A2 | - Closed in the default model.
Transport of AspLysHis, Extracellular | H+ [extracellular] + Aspartyl-Lysyl-Histidine [extracellular] => H+ [cytosol] + Aspartyl-Lysyl-Histidine [cytosol] | several | - | SLC15A1 or SLC15A2 | - Closed in the default model.
Transport of AspMetAsp, Extracellular | H+ [extracellular] + Aspartyl-Methionyl-Aspartate [extracellular] => H+ [cytosol] + Aspartyl-Methionyl-Aspartate [cytosol] | several | - | SLC15A1 or SLC15A2 | - Closed in the default model.
Transport of AspProLys, Extracellular | H+ [extracellular] + Aspartyl-Prolyl-Lysine [extracellular] => H+ [cytosol] + Aspartyl-Prolyl-Lysine [cytosol] | several | - | SLC15A1 or SLC15A2 | - Closed in the default model.
Transport of AspValAsn, Extracellular | H+ [extracellular] + Aspartyl-Valyl-Asparagine [extracellular] => H+ [cytosol] + Aspartyl-Valyl-Asparagine [cytosol] | several | - | SLC15A1 or SLC15A2 | - Closed in the default model.
Transport of CysAsnMet, Extracellular | H+ [extracellular] + Cystyl-Asparaginyl-Methionine [extracellular] => H+ [cytosol] + Cystyl-Asparaginyl-Methionine [cytosol] | several | - | SLC15A1 or SLC15A2 | - Closed in the default model.
Transport of CysAspPhe, Extracellular | H+ [extracellular] + Cystyl-Aspartyl-Phenylalanine [extracellular] => H+ [cytosol] + Cystyl-Aspartyl-Phenylalanine [cytosol] | several | - | SLC15A1 or SLC15A2 | - Closed in the default model.
Transport of CysCys, Extracellular | H+ [extracellular] + Cystyl-Cysteine [extracellular] => H+ [cytosol] + Cystyl-Cysteine [cytosol] | several | - | SLC15A1 or SLC15A2 | - Closed in the default model.
Transport of CysGlnMet, Extracellular | H+ [extracellular] + Cystyl-Glutaminyl-Methionine [extracellular] => H+ [cytosol] + Cystyl-Glutaminyl-Methionine [cytosol] | several | - | SLC15A1 or SLC15A2 | - Closed in the default model.
Transport of CysGluHis, Extracellular | H+ [extracellular] + Cystyl-Glutamyl-Histidine [extracellular] => H+ [cytosol] + Cystyl-Glutamyl-Histidine [cytosol] | several | - | SLC15A1 or SLC15A2 | - Closed in the default model.
Transport of CysGluTrp, Extracellular | H+ [extracellular] + Cystyl-Glutamyl-Tryptophan [extracellular] => H+ [cytosol] + Cystyl-Glutamyl-Tryptophan [cytosol] | several | - | SLC15A1 or SLC15A2 | - Closed in the default model.
Transport of CysLeuThr, Extracellular | H+ [extracellular] + Cystyl-Leucyl-Threonine [extracellular] => H+ [cytosol] + Cystyl-Leucyl-Threonine [cytosol] | several | - | SLC15A1 or SLC15A2 | - Closed in the default model.
Transport of CysSerMet, Extracellular | H+ [extracellular] + Cystyl-Seryl-Methionine [extracellular] => H+ [cytosol] + Cystyl-Seryl-Methionine [cytosol] | several | - | SLC15A1 or SLC15A2 | - Closed in the default model.
Transport of CystyrAsn, Extracellular | H+ [extracellular] + Cystyl-Tyrosyl-Asparagine [extracellular] => H+ [cytosol] + Cystyl-Tyrosyl-Asparagine [cytosol] | several | - | SLC15A1 or SLC15A2 | - Closed in the default model.
Transport of GlnAsnGln, Extracellular | H+ [extracellular] + Glutaminyl-Asparaginyl-Glutamine [extracellular] => H+ [cytosol] + Glutaminyl-Asparaginyl-Glutamine [cytosol] | several | - | SLC15A1 or SLC15A2 | - Closed in the default model.
Transport of GlnHisHis, Extracellular | H+ [extracellular] + Glutaminyl-Histidyl-Histidine [extracellular] => H+ [cytosol] + Glutaminyl-Histidyl-Histidine [cytosol] | several | - | SLC15A1 or SLC15A2 | - Closed in the default model.
Transport of GlnHisLys, Extracellular | H+ [extracellular] + Glutaminyl-Histidyl-Lysine [extracellular] => H+ [cytosol] + Glutaminyl-Histidyl-Lysine [cytosol] | several | - | SLC15A1 or SLC15A2 | - Closed in the default model.
Transport of GlnLysLys, Extracellular | H+ [extracellular] + Glutaminyl-Lysyl-Lysine [extracellular] => H+ [cytosol] + Glutaminyl-Lysyl-Lysine [cytosol] | several | - | SLC15A1 or SLC15A2 | - Closed in the default model.
Transport of GlnLysTrp, Extracellular | H+ [extracellular] + Glutaminyl-Lysyl-Tryptophan [extracellular] => H+ [cytosol] + Glutaminyl-Lysyl-Tryptophan [cytosol] | several | - | SLC15A1 or SLC15A2 | - Closed in the default model.
Transport of GlnProGlu, Extracellular | H+ [extracellular] + Glutaminyl-Prolyl-Glutamate [extracellular] => H+ [cytosol] + Glutaminyl-Prolyl-Glutamate [cytosol] | several | - | SLC15A1 or SLC15A2 | - Closed in the default model.
Transport of GlnTrpGlu, Extracellular | H+ [extracellular] + Glutaminyl-Tryptophanyl-Glutamate [extracellular] => H+ [cytosol] + Glutaminyl-Tryptophanyl-Glutamate [cytosol] | several | - | SLC15A1 or SLC15A2 | - Closed in the default model.
Transport of GlntyrLeu, Extracellular | H+ [extracellular] + Glutaminyl-Tyrosyl-Leucine [extracellular] => H+ [cytosol] + Glutaminyl-Tyrosyl-Leucine [cytosol] | several | - | SLC15A1 or SLC15A2 | - Closed in the default model.
Transport of GluArgLeu, Extracellular | H+ [extracellular] + Glutaminyl-Arginyl-Leucine [extracellular] => H+ [cytosol] + Glutaminyl-Arginyl-Leucine [cytosol] | several | - | SLC15A1 or SLC15A2 | - Closed in the default model.
Transport of GluAsnLeu, Extracellular | H+ [extracellular] + Glutaminyl-Asparaginyl-Leucine [extracellular] => H+ [cytosol] + Glutaminyl-Asparaginyl-Leucine [cytosol] | several | - | SLC15A1 or SLC15A2 | - Closed in the default model.
Transport of GluGlu, Extracellular | H+ [extracellular] + Glutamyl-Glutamate [extracellular] => H+ [cytosol] + Glutamyl-Glutamate [cytosol] | several | - | SLC15A1 or SLC15A2 | - Closed in the default model.
Transport of GluIleLys, Extracellular | H+ [extracellular] + Glutamyl-Isoleucyl-Lysine [extracellular] => H+ [cytosol] + Glutamyl-Isoleucyl-Lysine [cytosol] | several | - | SLC15A1 or SLC15A2 | - Closed in the default model.
Transport of GluLeu, Extracellular | H+ [extracellular] + Glutamyl-Leucine [extracellular] => H+ [cytosol] + Glutamyl-Leucine [cytosol] | several | - | SLC15A1 or SLC15A2 | - Closed in the default model.
Transport of GluMet, Extracellular | H+ [extracellular] + Glutamyl-Methionine [extracellular] => H+ [cytosol] + Glutamyl-Methionine [cytosol] | several | - | SLC15A1 or SLC15A2 | - Closed in the default model.

Subsystem: Transport reactions